L_lactis_NZ9000 (DriesClose/Validation-PaRMMoSaHN): ubiquinol-8 biosynthesis (prokaryotic)
Organism: an organism or community that the file does not name
4 reactions and 1 gene.

- S-Adenosyl-L-methionine + 2-Hexaprenyl-6-methoxy-1,4-benzoquinone → H+ + S-Adenosyl-homocysteine + 2-Hexaprenyl-3-methyl-6-methoxy-1,4-benzoquinone in the cytosol. rxn03391 (EC 2.1.1.201), encoded by KDHFCO_03975.
- S-Adenosyl-L-methionine + 2-Octaprenyl-6-methoxy-1,4-benzoquinone → H+ + S-Adenosyl-homocysteine + 2-Octaprenyl-3-methyl-6-methoxy-1,4-benzoquinone in the cytosol. rxn03397_c0 (EC 2.1.1.201), encoded by KDHFCO_03975.
- S-Adenosyl-L-methionine + 2-Octaprenyl-6-methoxy-1,4-benzoquinol → H+ + S-Adenosyl-homocysteine + 2-Octaprenyl3-methyl-6-methoxy- 1,4-benzoquinol in the cytosol. 2-Octaprenyl-6-methoxy-benzoquinol methylase (EC 2.1.1.201), encoded by KDHFCO_03975.
- S-Adenosyl-L-methionine + 2-Polyprenyl-6-methoxy-1,4-benzoquinone → H+ + S-Adenosyl-homocysteine + 2-Polyprenyl-3-methyl-6-methoxy-1,4-benzoquinone in the cytosol. R08774 (EC 2.1.1.201), encoded by KDHFCO_03975.